One subsystem of 167 (SBRG/bigg_models), a genome-scale metabolic model of an organism or community that the file does not name: 141 reactions and 78 genes.

1. 2',3'-cyclic-nucleotide phosphodiesterase (UMP) (periplasm), EC 3.1.4.16
   2',3'-Cyclic UMP + H2O -> H+ + 3'-UMP  (periplasm)
   Genes: UMNK88_5160

2. 3'-nucleotidase (UMP) (periplasm), EC 3.1.3.6
   H2O + 3'-UMP -> Phosphate + Uridine  (periplasm)
   Genes: UMNK88_5160

3. 2',3'-cyclic-nucleotide phosphodiesterase (CMP) (periplasm), EC 3.1.4.16
   2',3'-Cyclic CMP + H2O -> 3'-cmp + H+  (periplasm)
   Genes: UMNK88_5160

4. 3'-nucleotidase (CMP) (periplasm), EC 3.1.3.6
   H2O + 3'-cmp -> Phosphate + Cytidine  (periplasm)
   Genes: UMNK88_5160

5. 2',3'-cyclic-nucleotide phosphodiesterase (AMP) (periplasm), EC 3.1.4.16
   2',3'-Cyclic AMP + H2O -> H+ + 3'-AMP  (periplasm)
   Genes: UMNK88_5160

6. 3'-nucleotidase (AMP) (periplasm), EC 3.1.3.6
   H2O + 3'-AMP -> Phosphate + Adenosine  (periplasm)
   Genes: UMNK88_5160

7. 2',3'-cyclic-nucleotide phosphodiesterase (GMP) (periplasm), EC 3.1.4.16
   2',3'-Cyclic GMP + H2O -> H+ + 3'-GMP  (periplasm)
   Genes: UMNK88_5160

8. 3'-nucleotidase (GMP) (periplasm), EC 3.1.3.6
   H2O + 3'-GMP -> Phosphate + Guanosine  (periplasm)
   Genes: UMNK88_5160

9. Adenylate kinase, EC 2.7.4.3
   ATP + AMP <-> 2 ADP  (cytosol)
   Genes: UMNK88_527

10. Adentylate kinase (GTP), EC 2.7.4.10, 2.7.4.4
   AMP + GTP <-> GDP + ADP  (cytosol)
   Genes: UMNK88_527

11. Adenylate cyclase, EC 4.6.1.1
   ATP -> cAMP + Diphosphate  (cytosol)
   Genes: UMNK88_4617

12. 3',5'-cyclic-nucleotide phosphodiesterase, EC 3.1.4.17, 3.1.4.53
   H2O + cAMP -> H+ + AMP  (cytosol)
   Genes: UMNK88_1894

13. ADPribose diphosphatase, EC 3.6.1.13
   ADPribose + H2O -> alpha-D-Ribose 5-phosphate + 2 H+ + AMP  (cytosol)
   Genes: UMNK88_4163 or UMNK88_3787

14. AMP nucleosidase, EC 3.2.2.4
   H2O + AMP -> Adenine + alpha-D-Ribose 5-phosphate  (cytosol)
   Genes: UMNK88_2504

15. Adenine deaminase, EC 3.5.4.2
   H+ + H2O + Adenine -> Ammonium + Hypoxanthine  (cytosol)
   Genes: UMNK88_4474

16. Hypoxanthine dehydrogenase, EC 1.17.1.4
   H2O + Hypoxanthine + NAD+ -> NADH + Xanthine + H+  (cytosol)
   Genes: UMNK88_3558 and UMNK88_3559 and UMNK88_3560

17. Purine-nucleoside phosphorylase (Xanthosine), EC 2.4.2.-, 2.4.2.1
   Phosphate + Xanthosine <-> Xanthine + alpha-D-Ribose 1-phosphate  (cytosol)
   Genes: UMNK88_3008

18. Purine-nucleoside phosphorylase (Adenosine), EC 2.4.2.1
   Phosphate + Adenosine <-> Adenine + alpha-D-Ribose 1-phosphate  (cytosol)
   Genes: UMNK88_5303

19. Adenine phosphoribosyltransferase, EC 2.4.2.7, 2.4.2.8
   Adenine + 5-Phospho-alpha-D-ribose 1-diphosphate -> AMP + Diphosphate  (cytosol)
   Genes: UMNK88_522

20. Purine-nucleoside phosphorylase (Deoxyadenosine), EC 2.4.2.1
   Deoxyadenosine + Phosphate <-> 2-Deoxy-D-ribose 1-phosphate + Adenine  (cytosol)
   Genes: UMNK88_5303

21. Deoxyuridine phosphorylase, EC 2.4.2.1, 2.4.2.2, 2.4.2.3
   Deoxyuridine + Phosphate <-> 2-Deoxy-D-ribose 1-phosphate + Uracil  (cytosol)
   Genes: UMNK88_5301 or UMNK88_5303

22. Purine-nucleoside phosphorylase (Deoxyguanosine), EC 2.4.2.1, 2.4.2.4
   Deoxyguanosine + Phosphate <-> 2-Deoxy-D-ribose 1-phosphate + Guanine  (cytosol)
   Genes: UMNK88_3008 or UMNK88_5303

23. Purine-nucleoside phosphorylase (Deoxyinosine), EC 2.4.2.1, 2.4.2.4
   Deoxyinosine + Phosphate <-> Hypoxanthine + 2-Deoxy-D-ribose 1-phosphate  (cytosol)
   Genes: UMNK88_3008 or UMNK88_5303

24. Thymidine phosphorylase, EC 2.4.2.2, 2.4.2.4
   Phosphate + Thymidine <-> 2-Deoxy-D-ribose 1-phosphate + Thymine  (cytosol)
   Genes: UMNK88_5301

25. Hypoxanthine phosphoribosyltransferase (Hypoxanthine), EC 2.4.2.8
   Hypoxanthine + 5-Phospho-alpha-D-ribose 1-diphosphate -> Diphosphate + IMP  (cytosol)
   Genes: UMNK88_272 or UMNK88_124

26. 5'-nucleotidase (IMP), EC 3.1.3.5, 3.1.3.99
   H2O + IMP -> Inosine + Phosphate  (cytosol)
   Genes: UMNK88_3419

27. Inosine hydrolase, EC 3.2.2.1, 3.2.2.2, 3.2.2.8
   Inosine + H2O -> D-Ribose + Hypoxanthine  (cytosol)
   Genes: UMNK88_28

28. Purine-nucleoside phosphorylase (Inosine), EC 2.4.2.1, 2.4.2.15
   Phosphate + Inosine <-> Hypoxanthine + alpha-D-Ribose 1-phosphate  (cytosol)
   Genes: UMNK88_3008 or UMNK88_5303

29. Purine-nucleoside phosphorylase (Guanosine), EC 2.4.2.1, 2.4.2.15
   Phosphate + Guanosine <-> Guanine + alpha-D-Ribose 1-phosphate  (cytosol)
   Genes: UMNK88_3008 or UMNK88_5303

30. Guanine deaminase, EC 3.5.4.3
   H2O + H+ + Guanine -> Ammonium + Xanthine  (cytosol)
   Genes: UMNK88_3575

31. Xanthine dehydrogenase, EC 1.17.1.4
   Xanthine + H2O + NAD+ -> H+ + Urate + NADH  (cytosol)
   Genes: UMNK88_3558 and UMNK88_3559 and UMNK88_3560

32. Xanthine phosphoribosyltransferase, EC 2.4.2.22, 2.4.2.8
   Xanthine + 5-Phospho-alpha-D-ribose 1-diphosphate -> Diphosphate + Xanthosine 5'-phosphate  (cytosol)
   Genes: UMNK88_272

33. 5'-nucleotidase (XMP), EC 3.1.3.5
   Xanthosine 5'-phosphate + H2O -> Phosphate + Xanthosine  (cytosol)
   Genes: UMNK88_3419

34. Xanthosine hydrolase, EC 3.2.2.1
   Xanthosine + H2O -> D-Ribose + Xanthine  (cytosol)
   Genes: UMNK88_28

35. Guanine phosphoribosyltransferase, EC 2.4.2.22, 2.4.2.7, 2.4.2.8
   Guanine + 5-Phospho-alpha-D-ribose 1-diphosphate -> GMP + Diphosphate  (cytosol)
   Genes: UMNK88_272 or UMNK88_124

36. Guanylate kinase (GMP:ATP), EC 2.7.4.8
   ATP + GMP <-> GDP + ADP  (cytosol)
   Genes: UMNK88_4453

37. 5'-nucleotidase (GMP), EC 3.1.3.5
   H2O + GMP -> Phosphate + Guanosine  (cytosol)
   Genes: UMNK88_3419

38. Guanosine kinase, EC 2.7.1.73
   ATP + Guanosine -> ADP + H+ + GMP  (cytosol)
   Genes: UMNK88_530

39. Pyrimidine-nucleoside phosphorylase (uracil), EC 2.4.2.2, 2.4.2.3
   Uridine + Phosphate <-> Uracil + alpha-D-Ribose 1-phosphate  (cytosol)
   Genes: UMNK88_4655

40. Dihydrouracil dehydrogenase (NAD), EC 1.3.1.1
   5,6-dihydrouracil + NAD+ <-> NADH + H+ + Uracil  (cytosol)
   Genes: UMNK88_2691 and UMNK88_2690

41. Pyrimidine oxygenase
   O2 + Uracil + H+ + NADH -> Ureidoacrylate peracid + NAD+  (cytosol)
   Genes: UMNK88_1167 and UMNK88_1162

42. Peroxyureidoacrylate hydrolase, EC 3.5.1.110
   H2O + Ureidoacrylate peracid -> Carbamate + Peroxyaminoacrylate + H+  (cytosol)
   Genes: UMNK88_1166

43. Carbamate deaminase, EC 3.5.1.110, 4.2.1.104
   Carbamate + 2 H+ -> Ammonium + CO2  (cytosol)
   Genes: none (spontaneous)

44. Peroxyaminoacrylate reductase
   NADH + Peroxyaminoacrylate -> H2O + NAD+ + 3-Aminoacrylate  (cytosol)
   Genes: UMNK88_1165

45. 3-aminoacrylate hydrolase, EC 3.5.1.-
   H2O + H+ + 3-Aminoacrylate -> Malonate semialdehyde + Ammonium  (cytosol)
   Genes: UMNK88_1164

46. Malonic semialdehyde reductase, EC 1.1.1.-, 1.1.1.298
   NADPH + H+ + Malonate semialdehyde -> 3-Hydroxypropanoate + NADP+  (cytosol)
   Genes: UMNK88_1163 or UMNK88_1966

47. Uracil phosphoribosyltransferase, EC 2.4.2.9
   Uracil + 5-Phospho-alpha-D-ribose 1-diphosphate -> Diphosphate + UMP  (cytosol)
   Genes: UMNK88_3094

48. 5'-nucleotidase (UMP), EC 3.1.3.5
   UMP + H2O -> Phosphate + Uridine  (cytosol)
   Genes: UMNK88_3419 or UMNK88_5291

49. Uridine kinase (GTP:Uridine), EC 2.7.1.48
   Uridine + GTP -> H+ + UMP + GDP  (cytosol)
   Genes: UMNK88_2611

50. UMP kinase, EC 2.7.4.14, 2.7.4.22, 2.7.4.4
   UMP + ATP <-> ADP + UDP  (cytosol)
   Genes: UMNK88_1062 or UMNK88_175

51. Insosine kinase, EC 2.7.1.73
   ATP + Inosine -> H+ + IMP + ADP  (cytosol)
   Genes: UMNK88_530

52. Ap4A synthetase, EC 2.7.7
   H+ + 2 ATP -> Diphosphate + P1,P4-Bis(5'-adenosyl) tetraphosphate  (cytosol)
   Genes: UMNK88_3582

53. Ap4A hydrolase, EC 3.6.1.41
   P1,P4-Bis(5'-adenosyl) tetraphosphate + H2O -> 2 H+ + 2 ADP  (cytosol)
   Genes: UMNK88_49

54. Ap5A hydrolase, EC 3.6.1.61
   H2O + P1,P5-Bis(5'-adenosyl) pentaphosphate -> 2 H+ + ATP + ADP  (cytosol)
   Genes: UMNK88_49

55. ATP amine hydrolysis (spontaneous), EC 3.5.4.17, 3.5.4.18
   H+ + H2O + ATP -> Ammonium + ITP  (cytosol)
   Genes: none (spontaneous)

56. Adentylate kinase (ITP)
   ITP + AMP <-> IDP + ADP  (cytosol)
   Genes: UMNK88_527

57. Nucleoside-triphosphatase (ITP), EC 3.6.1, 3.6.1.5
   H2O + ITP -> H+ + Phosphate + IDP  (cytosol)
   Genes: UMNK88_5099 or UMNK88_5313

58. Nucleoside triphosphate pyrophosphorylase (itp), EC 3.6.1.-, 3.6.1.8, 3.6.1.9
   H2O + ITP -> H+ + Diphosphate + IMP  (cytosol)
   Genes: UMNK88_3651

59. CMP nucleosidase, EC 3.2.2.10
   CMP + H2O -> alpha-D-Ribose 5-phosphate + Cytosine  (cytosol)

60. Cytosine deaminase, EC 3.5.4.1
   H+ + H2O + Cytosine -> Ammonium + Uracil  (cytosol)
   Genes: UMNK88_386

61. Cytidylate kinase (CMP), EC 2.7.4.14, 2.7.4.25
   CMP + ATP <-> ADP + CDP  (cytosol)
   Genes: UMNK88_1062

62. Nucleoside-diphosphate kinase (ATP:CDP), EC 2.7.4.6
   CDP + ATP <-> ADP + CTP  (cytosol)
   Genes: UMNK88_3168 or UMNK88_527

63. Nucleoside-triphosphatase (CTP), EC 3.6.1.15, 3.6.1.5
   H2O + CTP -> H+ + CDP + Phosphate  (cytosol)
   Genes: UMNK88_5099

64. Ribonucleoside-diphosphate reductase (CDP), EC 1.17.4.1
   Reduced thioredoxin + CDP -> H2O + Oxidized thioredoxin + dCDP  (cytosol)
   Genes: ((UMNK88_2783 and UMNK88_2784) and UMNK88_4590) or ((UMNK88_2783 and UMNK88_2784) and UMNK88_3235)

65. Cytidylate kinase (dCMP), EC 2.7.4.13, 2.7.4.14, 2.7.4.25
   ATP + dCMP <-> ADP + dCDP  (cytosol)
   Genes: UMNK88_1062

66. Nucleoside-diphosphate kinase (ATP:dCDP), EC 2.7.4.6
   dCDP + ATP <-> ADP + dCTP  (cytosol)
   Genes: UMNK88_527 or UMNK88_3168

67. DCTP deaminase, EC 3.5.4.13
   H2O + H+ + dCTP -> Ammonium + dUTP  (cytosol)
   Genes: UMNK88_2610

68. DUTP diphosphatase, EC 3.6.1.-, 3.6.1.23, 3.6.1.9
   H2O + dUTP -> H+ + dUMP + Diphosphate  (cytosol)
   Genes: UMNK88_4424 or UMNK88_2803

69. 5'-nucleotidase (dUMP), EC 3.1.3.5, 3.1.3.89
   H2O + dUMP -> Phosphate + Deoxyuridine  (cytosol)
   Genes: UMNK88_2841 or UMNK88_3419 or UMNK88_5291

70. Deoxyuridine kinase (ATP:Deoxyuridine), EC 2.7.1.145, 2.7.1.21
   Deoxyuridine + ATP -> ADP + H+ + dUMP  (cytosol)
   Genes: UMNK88_1556

71. Thymidylate synthase, EC 2.1.1.45
   5,10-Methylenetetrahydrofolate + dUMP -> dTMP + 7,8-Dihydrofolate  (cytosol)
   Genes: UMNK88_3511

72. DTMP kinase, EC 2.7.4.12, 2.7.4.13, 2.7.4.9
   ATP + dTMP <-> ADP + dTDP  (cytosol)
   Genes: UMNK88_1368

73. Nucleoside-diphosphate kinase (ATP:dTDP), EC 2.7.4.6
   ATP + dTDP <-> ADP + dTTP  (cytosol)
   Genes: UMNK88_527 or UMNK88_3168

74. Nucleoside triphosphate pyrophosphorylase (dttp), EC 3.6.1.19, 3.6.1.9
   H2O + dTTP -> H+ + Diphosphate + dTMP  (cytosol)
   Genes: UMNK88_3464 or UMNK88_2803

75. 5'-nucleotidase (dTMP), EC 3.1.3.35, 3.1.3.5, 3.1.3.89
   dTMP + H2O -> Phosphate + Thymidine  (cytosol)
   Genes: UMNK88_2841 or UMNK88_3419 or UMNK88_5291

76. Thymidine kinase (ATP:thymidine), EC 2.7.1.145, 2.7.1.21
   Thymidine + ATP -> ADP + H+ + dTMP  (cytosol)
   Genes: UMNK88_1556

77. Uridylate kinase (dUMP), EC 2.7.4.13, 2.7.4.4, 2.7.4.9
   ATP + dUMP <-> ADP + dUDP  (cytosol)
   Genes: UMNK88_175

78. Nucleoside-diphosphate kinase (ATP:dUDP), EC 2.7.4.6
   ATP + dUDP <-> ADP + dUTP  (cytosol)
   Genes: UMNK88_3168 or UMNK88_527

79. Nucleoside triphosphate pyrophosphorylase (dctp), EC 3.6.1.12, 3.6.1.65, 3.6.1.9
   H2O + dCTP -> H+ + Diphosphate + dCMP  (cytosol)
   Genes: UMNK88_3464 or UMNK88_2803 or UMNK88_2225

80. 5'-nucleotidase (dCMP), EC 3.1.3.5, 3.1.3.89
   H2O + dCMP -> Deoxycytidine + Phosphate  (cytosol)
   Genes: UMNK88_3419 or UMNK88_2841

81. Deoxycytidine deaminase, EC 3.5.4.5
   Deoxycytidine + H2O + H+ -> Ammonium + Deoxyuridine  (cytosol)
   Genes: UMNK88_2687

82. Ribonucleoside-diphosphate reductase (CDP) (glutaredoxin)
   CDP + glutaredoxin (reduced) -> glutaredoxin (oxidized) + H2O + dCDP  (cytosol)
   Genes: (UMNK88_942 and (UMNK88_3344 and UMNK88_3345)) or (UMNK88_4397 and (UMNK88_3344 and UMNK88_3345)) or (UMNK88_2114 and (UMNK88_3344 and UMNK88_3345)) or (UMNK88_1331 and (UMNK88_3344 and UMNK88_3345))

83. Nucleoside triphosphate pyrophosphorylase (ctp), EC 3.6.1.65, 3.6.1.8, 3.6.1.9
   H2O + CTP -> CMP + H+ + Diphosphate  (cytosol)
   Genes: UMNK88_2225 or UMNK88_3464

84. Ribonucleoside-triphosphate reductase (CTP) (flavodoxin)
   2 Flavodoxin reduced + 2 H+ + CTP -> 2 flavodoxin semi oxidized + H2O + dCTP  (cytosol)
   Genes: (UMNK88_721 and UMNK88_4761 and UMNK88_5184 and UMNK88_5183) or (UMNK88_3588 and UMNK88_4761 and UMNK88_5184 and UMNK88_5183) or (UMNK88_721 and UMNK88_5184) or (UMNK88_3588 and UMNK88_5184)

85. Gp4G hydrolase
   H2O + P1,P4-Bis(5'-guanosyl) tetraphosphate -> 2 GDP + 2 H+  (cytosol)
   Genes: UMNK88_49

86. GTP amine hydrolysis (spontaneous)
   H+ + H2O + GTP -> Ammonium + XTP  (cytosol)
   Genes: none (spontaneous)

87. Nucleoside-triphosphatase (XTP), EC 3.6.1
   H2O + XTP -> Phosphate + H+ + XDP  (cytosol)
   Genes: UMNK88_5313

88. Nucleoside triphosphate pyrophosphorylase (xtp), EC 3.6.1.-, 3.6.1.66
   H2O + XTP -> H+ + Diphosphate + Xanthosine 5'-phosphate  (cytosol)
   Genes: UMNK88_3651

89. Guanylate cyclase, EC 4.6.1.1, 4.6.1.2
   GTP -> Diphosphate + 3',5'-Cyclic GMP  (cytosol)

90. 3',5'-cyclic-nucleotide phosphodiesterase, EC 3.1.4.17, 3.1.4.35
   H2O + 3',5'-Cyclic GMP -> H+ + GMP  (cytosol)
   Genes: UMNK88_1894

91. Nucleoside-diphosphate kinase (ATP:GDP), EC 2.7.4.6
   ATP + GDP <-> ADP + GTP  (cytosol)
   Genes: UMNK88_527 or UMNK88_3168

92. Nucleoside-diphosphate kinase (ATP:UDP), EC 2.7.4.6
   UDP + ATP <-> ADP + UTP  (cytosol)
   Genes: UMNK88_527 or UMNK88_3168

93. Nucleoside triphosphate pyrophosphorylase (utp), EC 3.6.1.8, 3.6.1.9
   UTP + H2O -> UMP + H+ + Diphosphate  (cytosol)
   Genes: UMNK88_3464

94. Ribonucleoside-triphosphate reductase (UTP) (flavodoxin)
   2 Flavodoxin reduced + 2 H+ + UTP -> H2O + 2 flavodoxin semi oxidized + dUTP  (cytosol)
   Genes: (UMNK88_721 and UMNK88_4761 and UMNK88_5184 and UMNK88_5183) or (UMNK88_3588 and UMNK88_4761 and UMNK88_5184 and UMNK88_5183) or (UMNK88_721 and UMNK88_5184) or (UMNK88_3588 and UMNK88_5184)

95. Nicotinate-nucleotide adenylyltransferase, EC 2.7.7.1, 2.7.7.18
   Nicotinate D-ribonucleotide + H+ + ATP <-> Deamino-NAD+ + Diphosphate  (cytosol)
   Genes: UMNK88_675

96. 5'-nucleotidase (XMP), EC 3.1.3.5
   H2O + Xanthosine 5'-phosphate -> Phosphate + Xanthosine  (periplasm)
   Genes: UMNK88_533 or UMNK88_4913

97. 5'-nucleotidase (IMP), EC 3.1.3.5, 3.1.3.99
   H2O + IMP -> Phosphate + Inosine  (periplasm)
   Genes: UMNK88_533 or UMNK88_4913

98. 5'-nucleotidase (dIMP) (periplasm)
   H2O + dIMP -> Deoxyinosine + Phosphate  (periplasm)
   Genes: UMNK88_533 or UMNK88_4913

99. 5'-nucleotidase (dUMP), EC 3.1.3.5, 3.1.3.89
   H2O + dUMP -> Phosphate + Deoxyuridine  (periplasm)
   Genes: UMNK88_533 or UMNK88_4913

100. 5'-nucleotidase (UMP), EC 3.1.3.5
   H2O + UMP -> Phosphate + Uridine  (periplasm)
   Genes: UMNK88_533 or UMNK88_4913

101. 5'-nucleotidase (dCMP), EC 3.1.3.5, 3.1.3.89
   H2O + dCMP -> Phosphate + Deoxycytidine  (periplasm)
   Genes: UMNK88_533 or UMNK88_4913

102. 5'-nucleotidase (CMP), EC 3.1.3.5, 3.1.3.91
   CMP + H2O -> Phosphate + Cytidine  (cytosol)
   Genes: UMNK88_3419

103. Cytidine deaminase, EC 3.5.4.5
   H2O + Cytidine + H+ -> Uridine + Ammonium  (cytosol)
   Genes: UMNK88_2687

104. Cytidine kinase (GTP), EC 2.7.1.213, 2.7.1.48
   Cytidine + GTP -> H+ + CMP + GDP  (cytosol)
   Genes: UMNK88_2611

105. 5'-nucleotidase (CMP), EC 3.1.3.5, 3.1.3.91
   H2O + CMP -> Phosphate + Cytidine  (periplasm)
   Genes: UMNK88_533 or UMNK88_4913

106. 5'-nucleotidase (dTMP), EC 3.1.3.35, 3.1.3.5, 3.1.3.89
   H2O + dTMP -> Phosphate + Thymidine  (periplasm)
   Genes: UMNK88_533 or UMNK88_4913

107. 5'-nucleotidase (dAMP), EC 3.1.3.5, 3.1.3.89
   dAMP + H2O -> Phosphate + Deoxyadenosine  (periplasm)
   Genes: UMNK88_533 or UMNK88_4913

108. 5'-nucleotidase (AMP), EC 3.1.3.5
   AMP + H2O -> Phosphate + Adenosine  (cytosol)
   Genes: UMNK88_3419

109. Adenosine deaminase, EC 3.5.4.4
   H2O + H+ + Adenosine -> Inosine + Ammonium  (cytosol)
   Genes: UMNK88_2082

110. Adenosine kinase, EC 2.7.1.20, 2.7.1.74
   ATP + Adenosine -> ADP + AMP + H+  (cytosol)
   Genes: UMNK88_527

111. 5'-nucleotidase (AMP), EC 3.1.3.5
   H2O + AMP -> Adenosine + Phosphate  (periplasm)
   Genes: UMNK88_533 or UMNK88_4913

112. 5'-nucleotidase (dGMP), EC 3.1.3.5, 3.1.3.89
   dGMP + H2O -> Phosphate + Deoxyguanosine  (periplasm)
   Genes: UMNK88_533 or UMNK88_4913

113. 5'-nucleotidase (GMP), EC 3.1.3.5
   H2O + GMP -> Guanosine + Phosphate  (periplasm)
   Genes: UMNK88_533 or UMNK88_4913

114. Nucleoside-triphosphatase (ATP), EC 3.6.1.15, 3.6.1.3, 3.6.1.5
   H2O + ATP -> ADP + H+ + Phosphate  (cytosol)
   Genes: UMNK88_687 or UMNK88_5099

115. Nucleoside-triphosphatase (GTP), EC 3.6.1.15, 3.6.1.5, 3.6.5.1
   GTP + H2O -> Phosphate + H+ + GDP  (cytosol)
   Genes: UMNK88_5099

116. Nucleoside-triphosphatase (GTP) (periplasm), EC 3.6.1.15, 3.6.1.5, 3.6.5.1
   H2O + GTP -> H+ + Phosphate + GDP  (periplasm)
   Genes: UMNK88_1135

117. Nucleoside triphosphate pyrophosphorylase (gtp), EC 3.6.1.-, 3.6.1.8, 3.6.1.9
   GTP + H2O -> H+ + GMP + Diphosphate  (cytosol)
   Genes: UMNK88_99 or UMNK88_3464

118. Nucleoside triphosphate pyrophosphorylase (atp), EC 3.6.1.8, 3.6.1.9
   H2O + ATP -> H+ + Diphosphate + AMP  (cytosol)
   Genes: UMNK88_3464

119. Nucleoside triphosphate tripolyhydrolase
   GTP + H2O -> Inorganic triphosphate + Guanosine  (cytosol)
   Genes: UMNK88_164

120. Ribonucleoside-diphosphate reductase (ADP), EC 1.17.4.1
   Reduced thioredoxin + ADP -> H2O + Oxidized thioredoxin + dADP  (cytosol)
   Genes: ((UMNK88_2783 and UMNK88_2784) and UMNK88_3235) or ((UMNK88_2783 and UMNK88_2784) and UMNK88_4590)

121. Deoxyadenylate kinase, EC 2.7.4.11, 2.7.4.13, 2.7.4.3
   dAMP + ATP <-> ADP + dADP  (cytosol)
   Genes: UMNK88_527

122. Nucleoside-diphosphate kinase (ATP:dADP), EC 2.7.4.6
   dADP + ATP <-> ADP + dATP  (cytosol)
   Genes: UMNK88_527 or UMNK88_3168

123. DATP amine hydrolysis (spontaneous)
   dATP + H+ + H2O -> Ammonium + dITP  (cytosol)
   Genes: none (spontaneous)

124. Nucleoside-triphosphatase (dITP)
   H2O + dITP -> Phosphate + H+ + dIDP  (cytosol)
   Genes: UMNK88_5313

125. Nucleoside triphosphate pyrophosphorylase (ditp), EC 3.6.1.-, 3.6.1.66
   H2O + dITP -> H+ + dIMP + Diphosphate  (cytosol)
   Genes: UMNK88_3651

126. 5'-nucleotidase (dIMP)
   H2O + dIMP -> Deoxyinosine + Phosphate  (cytosol)
   Genes: UMNK88_2841 or UMNK88_3419

127. Nucleoside triphosphate pyrophosphorylase (datp), EC 3.6.1.19, 3.6.1.9
   dATP + H2O -> Diphosphate + dAMP + H+  (cytosol)
   Genes: UMNK88_3464 or UMNK88_2337

128. 5'-nucleotidase (dAMP), EC 3.1.3.5, 3.1.3.89
   dAMP + H2O -> Phosphate + Deoxyadenosine  (cytosol)
   Genes: UMNK88_2841 or UMNK88_3419

129. Deoxyadenosine deaminase, EC 3.5.4.4
   Deoxyadenosine + H2O + H+ -> Deoxyinosine + Ammonium  (cytosol)
   Genes: UMNK88_2082

130. Ribonucleoside-diphosphate reductase (ADP) (glutaredoxin)
   ADP + glutaredoxin (reduced) -> H2O + dADP + glutaredoxin (oxidized)  (cytosol)
   Genes: (UMNK88_1331 and (UMNK88_3344 and UMNK88_3345)) or (UMNK88_4397 and (UMNK88_3344 and UMNK88_3345)) or (UMNK88_2114 and (UMNK88_3344 and UMNK88_3345)) or (UMNK88_942 and (UMNK88_3344 and UMNK88_3345))

131. Ribonucleoside-diphosphate reductase (GDP), EC 1.17.4.1
   Reduced thioredoxin + GDP -> H2O + dGDP + Oxidized thioredoxin  (cytosol)
   Genes: ((UMNK88_2783 and UMNK88_2784) and UMNK88_4590) or ((UMNK88_2783 and UMNK88_2784) and UMNK88_3235)

132. Deoxyguanylate kinase (dGMP:ATP), EC 2.7.4.12, 2.7.4.13, 2.7.4.8
   dGMP + ATP <-> dGDP + ADP  (cytosol)
   Genes: UMNK88_4453

133. Nucleoside-diphosphate kinase (ATP:dGDP), EC 2.7.4.6
   ATP + dGDP <-> ADP + dGTP  (cytosol)
   Genes: UMNK88_527 or UMNK88_3168

134. Nucleoside triphosphate pyrophosphorylase (dgtp), EC 3.6.1.-, 3.6.1.19, 3.6.1.9
   H2O + dGTP -> H+ + dGMP + Diphosphate  (cytosol)
   Genes: UMNK88_99 or UMNK88_3464

135. 5'-nucleotidase (dGMP), EC 3.1.3.5, 3.1.3.89
   dGMP + H2O -> Deoxyguanosine + Phosphate  (cytosol)
   Genes: UMNK88_2841 or UMNK88_3419

136. Nucleoside triphosphate tripolyhydrolase, EC 3.1.5.1
   dGTP + H2O -> Deoxyguanosine + Inorganic triphosphate  (cytosol)
   Genes: UMNK88_164

137. Ribonucleoside-diphosphate reductase (GDP) (glutaredoxin)
   glutaredoxin (reduced) + GDP -> glutaredoxin (oxidized) + dGDP + H2O  (cytosol)
   Genes: (UMNK88_942 and (UMNK88_3344 and UMNK88_3345)) or (UMNK88_4397 and (UMNK88_3344 and UMNK88_3345)) or (UMNK88_1331 and (UMNK88_3344 and UMNK88_3345)) or (UMNK88_2114 and (UMNK88_3344 and UMNK88_3345))

138. Ribonucleoside-diphosphate reductase (UDP), EC 1.17.4.1
   Reduced thioredoxin + UDP -> H2O + dUDP + Oxidized thioredoxin  (cytosol)
   Genes: ((UMNK88_2783 and UMNK88_2784) and UMNK88_4590) or ((UMNK88_2783 and UMNK88_2784) and UMNK88_3235)

139. Ribonucleoside-diphosphate reductase (UDP) (glutaredoxin)
   UDP + glutaredoxin (reduced) -> glutaredoxin (oxidized) + H2O + dUDP  (cytosol)
   Genes: (UMNK88_942 and (UMNK88_3344 and UMNK88_3345)) or (UMNK88_1331 and (UMNK88_3344 and UMNK88_3345)) or (UMNK88_4397 and (UMNK88_3344 and UMNK88_3345)) or (UMNK88_2114 and (UMNK88_3344 and UMNK88_3345))

140. Ribonucleoside-triphosphate reductase (ATP) (flavodoxin)
   2 Flavodoxin reduced + 2 H+ + ATP -> H2O + dATP + 2 flavodoxin semi oxidized  (cytosol)
   Genes: (UMNK88_721 and UMNK88_4761 and UMNK88_5184 and UMNK88_5183) or (UMNK88_3588 and UMNK88_4761 and UMNK88_5184 and UMNK88_5183) or (UMNK88_721 and UMNK88_5184) or (UMNK88_3588 and UMNK88_5184)

141. Ribonucleoside-triphosphate reductase (GTP) (flavodoxin)
   2 Flavodoxin reduced + GTP + 2 H+ -> H2O + 2 flavodoxin semi oxidized + dGTP  (cytosol)
   Genes: (UMNK88_721 and UMNK88_4761 and UMNK88_5184 and UMNK88_5183) or (UMNK88_3588 and UMNK88_4761 and UMNK88_5184 and UMNK88_5183) or (UMNK88_721 and UMNK88_5184) or (UMNK88_3588 and UMNK88_5184)

Genes: UMNK88_5160, UMNK88_1164, UMNK88_2082, UMNK88_4474, UMNK88_527, UMNK88_4617, UMNK88_4163, UMNK88_3787, UMNK88_522, UMNK88_2504, UMNK88_49, UMNK88_3582, UMNK88_386, UMNK88_2687, UMNK88_2611, UMNK88_1062, UMNK88_2610, UMNK88_4453, UMNK88_1368, UMNK88_2691, UMNK88_2690, UMNK88_1556, UMNK88_5301, UMNK88_5303, UMNK88_4424, UMNK88_2803, UMNK88_530, UMNK88_3575, UMNK88_272, UMNK88_124, UMNK88_3558, UMNK88_3559, UMNK88_3560, UMNK88_28, UMNK88_1163, UMNK88_1966, UMNK88_3168, UMNK88_675, UMNK88_2841, UMNK88_3419, UMNK88_5291, UMNK88_533, UMNK88_4913, UMNK88_687, UMNK88_5099, UMNK88_5313, UMNK88_1135, UMNK88_99, UMNK88_3464, UMNK88_3651, UMNK88_2225, UMNK88_2337, UMNK88_164, UMNK88_1894, UMNK88_1165, UMNK88_3008, UMNK88_4655, UMNK88_1167, UMNK88_1162, UMNK88_2783, UMNK88_2784, UMNK88_3235, UMNK88_4590, UMNK88_1331, UMNK88_3344, UMNK88_3345, UMNK88_4397, UMNK88_2114, UMNK88_942, UMNK88_721, UMNK88_4761, UMNK88_5184, UMNK88_5183, UMNK88_3588, UMNK88_3511, UMNK88_175, UMNK88_3094, UMNK88_1166

Subsystem: Nucleotide Salvage Pathway